Transport, Lysosomal in an organism or community that the file does not name (part 2 of 2)
Subsystem of Skeletal Muscle ['T3(81416)'] (ACabbia/tissueModels-distance), a genome-scale metabolic model of an organism or community that the file does not name. It holds 30 reactions and 23 genes.
The model file names no subsystems; reactions are grouped by the subsystem or pathway that their identifiers have in BiGG, VMH, KEGG or MetaCyc, so a group may be only a fragment of its pathway.

(continued) HGNC:861 and HGNC:863 and HGNC:864) or (HGNC:13527 and HGNC:16832 and HGNC:18264 and HGNC:18266 and HGNC:18303 and HGNC:18481 and HGNC:851 and HGNC:854 and HGNC:855 and HGNC:857 and HGNC:861 and HGNC:862 and HGNC:863) or (HGNC:13527 and HGNC:16832 and HGNC:18264 and HGNC:18266 and HGNC:18303 and HGNC:18481 and HGNC:851 and HGNC:854 and HGNC:855 and HGNC:857 and HGNC:861 and HGNC:863 and HGNC:864) or (HGNC:13527 and HGNC:16832 and HGNC:18264 and HGNC:18266 and HGNC:18303 and HGNC:851 and HGNC:853 and HGNC:855 and HGNC:857 and HGNC:861 and HGNC:862 and HGNC:863 and HGNC:865) or (HGNC:13527 and HGNC:16832 and HGNC:18264 and HGNC:18266 and HGNC:18303 and HGNC:851 and HGNC:853 and HGNC:855 and HGNC:857 and HGNC:861 and HGNC:862 and HGNC:863 and HGNC:866) or (HGNC:13527 and HGNC:16832 and HGNC:18264 and HGNC:18266 and HGNC:18303 and HGNC:851 and HGNC:853 and HGNC:855 and HGNC:857 and HGNC:861 and HGNC:863 and HGNC:864 and HGNC:865) or (HGNC:13527 and HGNC:16832 and HGNC:18264 and HGNC:18266 and HGNC:18303 and HGNC:851 and HGNC:853 and HGNC:855 and HGNC:857 and HGNC:861 and HGNC:863 and HGNC:864 and HGNC:866) or (HGNC:13527 and HGNC:16832 and HGNC:18264 and HGNC:18266 and HGNC:18303 and HGNC:851 and HGNC:854 and HGNC:855 and HGNC:857 and HGNC:861 and HGNC:862 and HGNC:863 and HGNC:865) or (HGNC:13527 and HGNC:16832 and HGNC:18264 and HGNC:18266 and HGNC:18303 and HGNC:851 and HGNC:854 and HGNC:855 and HGNC:857 and HGNC:861 and HGNC:862 and HGNC:863 and HGNC:866) or (HGNC:13527 and HGNC:16832 and HGNC:18264 and HGNC:18266 and HGNC:18303 and HGNC:851 and HGNC:854 and HGNC:855 and HGNC:857 and HGNC:861 and HGNC:863 and HGNC:864 and HGNC:865) or (HGNC:13527 and HGNC:16832 and HGNC:18264 and HGNC:18266 and HGNC:18303 and HGNC:851 and HGNC:854 and HGNC:855 and HGNC:857 and HGNC:861 and HGNC:863 and HGNC:864 and HGNC:866) or (HGNC:13527 and HGNC:16832 and HGNC:18265 and HGNC:18266 and HGNC:18303 and HGNC:18481 and HGNC:851 and HGNC:853 and HGNC:855 and HGNC:856 and HGNC:857 and HGNC:861 and HGNC:863) or (HGNC:13527 and HGNC:16832 and HGNC:18265 and HGNC:18266 and HGNC:18303 and HGNC:18481 and HGNC:851 and HGNC:854 and HGNC:855 and HGNC:856 and HGNC:857 and HGNC:861 and HGNC:863) or (HGNC:13527 and HGNC:16832 and HGNC:18265 and HGNC:18266 and HGNC:18303 and HGNC:851 and HGNC:853 and HGNC:855 and HGNC:856 and HGNC:857 and HGNC:861 and HGNC:863 and HGNC:865) or (HGNC:13527 and HGNC:16832 and HGNC:18265 and HGNC:18266 and HGNC:18303 and HGNC:851 and HGNC:853 and HGNC:855 and HGNC:856 and HGNC:857 and HGNC:861 and HGNC:863 and HGNC:866) or (HGNC:13527 and HGNC:16832 and HGNC:18265 and HGNC:18266 and HGNC:18303 and HGNC:851 and HGNC:854 and HGNC:855 and HGNC:856 and HGNC:857 and HGNC:861 and HGNC:863 and HGNC:865) or (HGNC:13527 and HGNC:16832 and HGNC:18265 and HGNC:18266 and HGNC:18303 and HGNC:851 and HGNC:854 and HGNC:855 and HGNC:856 and HGNC:857 and HGNC:861 and HGNC:863 and HGNC:866) or (HGNC:13527 and HGNC:16832 and HGNC:18266 and HGNC:18303 and HGNC:18481 and HGNC:851 and HGNC:853 and HGNC:855 and HGNC:856 and HGNC:857 and HGNC:861 and HGNC:862 and HGNC:863) or (HGNC:13527 and HGNC:16832 and HGNC:18266 and HGNC:18303 and HGNC:18481 and HGNC:851 and HGNC:853 and HGNC:855 and HGNC:856 and HGNC:857 and HGNC:861 and HGNC:863 and HGNC:864) or (HGNC:13527 and HGNC:16832 and HGNC:18266 and HGNC:18303 and HGNC:18481 and HGNC:851 and HGNC:854 and HGNC:855 and HGNC:856 and HGNC:857 and HGNC:861 and HGNC:862 and HGNC:863) or (HGNC:13527 and HGNC:16832 and HGNC:18266 and HGNC:18303 and HGNC:18481 and HGNC:851 and HGNC:854 and HGNC:855 and HGNC:856 and HGNC:857 and HGNC:861 and HGNC:863 and HGNC:864) or (HGNC:13527 and HGNC:16832 and HGNC:18266 and HGNC:18303 and HGNC:851 and HGNC:853 and HGNC:855 and HGNC:856 and HGNC:857 and HGNC:861 and HGNC:862 and HGNC:863 and HGNC:865) or (HGNC:13527 and HGNC:16832 and HGNC:18266 and HGNC:18303 and HGNC:851 and HGNC:853 and HGNC:855 and HGNC:856 and HGNC:857 and HGNC:861 and HGNC:862 and HGNC:863 and HGNC:866) or (HGNC:13527 and HGNC:16832 and HGNC:18266 and HGNC:18303 and HGNC:851 and HGNC:853 and HGNC:855 and HGNC:856 and HGNC:857 and HGNC:861 and HGNC:863 and HGNC:864 and HGNC:865) or (HGNC:13527 and HGNC:16832 and HGNC:18266 and HGNC:18303 and HGNC:851 and HGNC:853 and HGNC:855 and HGNC:856 and HGNC:857 and HGNC:861 and HGNC:863 and HGNC:864 and HGNC:866) or (HGNC:13527 and HGNC:16832 and HGNC:18266 and HGNC:18303 and HGNC:851 and HGNC:854 and HGNC:855 and HGNC:856 and HGNC:857 and HGNC:861 and HGNC:862 and HGNC:863 and HGNC:865) or (HGNC:13527 and HGNC:16832 and HGNC:18266 and HGNC:18303 and HGNC:851 and HGNC:854 and HGNC:855 and HGNC:856 and HGNC:857 and HGNC:861 and HGNC:862 and HGNC:863 and HGNC:866) or (HGNC:13527 and HGNC:16832 and HGNC:18266 and HGNC:18303 and HGNC:851 and HGNC:854 and HGNC:855 and HGNC:856 and HGNC:857 and HGNC:861 and HGNC:863 and HGNC:864 and HGNC:865) or (HGNC:13527 and HGNC:16832 and HGNC:18266 and HGNC:18303 and HGNC:851 and HGNC:854 and HGNC:855 and HGNC:856 and HGNC:857 and HGNC:861 and HGNC:863 and HGNC:864 and HGNC:866)

4. CoA transport in lysosome via diffusion
   coenzyme A(4-) [cytoplasm] <-> coenzyme A(4-) [lysosome]

5. digalside hs intracellular transport
   Digalactosylceramide [cytoplasm] <-> Digalactosylceramide [lysosome]

6. dephospho-CoA transport from lysosome via diffusion
   3'-dephospho-CoA(2-) [lysosome] <-> 3'-dephospho-CoA(2-) [cytoplasm]

7. L-fucose efflux from lysosome
   L-fucose [lysosome] -> L-fucose [cytoplasm]

8. galgluside hs intracellular transport
   beta-D-galactosyl-(1->4)-beta-D-glucosyl-(1<->1)-N-acylsphingosine [cytoplasm] <-> beta-D-galactosyl-(1->4)-beta-D-glucosyl-(1<->1)-N-acylsphingosine [lysosome]

9. galactocerebroside intracellular transport
   N-acyl-beta-D-galactosylsphingosine [cytoplasm] <-> N-acyl-beta-D-galactosylsphingosine [lysosome]

10. galactose efflux from lysosome
   D-galactose [lysosome] -> D-galactose [cytoplasm]

11. glucose efflux from lysosome
   D-glucopyranose [lysosome] -> D-glucopyranose [cytoplasm]

12. glucuronate transport into lysososme
   D-glucuronate [cytoplasm] + proton [cytoplasm] <-> D-glucuronate [lysosome] + proton [lysosome]
   Genes: HGNC:10933

13. H2O transport, lysosomal
   water [cytoplasm] <-> water [lysosome]

14. hyaluronan transport, extracellular to lysosome, EC 3.2.1.35
   hyaluronic acid [extracellular space] -> hyaluronic acid [lysosome]

15. keratan sulfate II (core 2) transport, extracellular to lysosome
   keratan sulfate II (core 2-linked) [extracellular space] -> keratan sulfate II (core 2-linked) [lysosome]

16. keratan sulfate II (core 4) transport, extracellular to lysosome
   keratan sulfate II (core 4-linked) [extracellular space] -> keratan sulfate II (core 4-linked) [lysosome]

17. keratan sulfate I transport, extracellular to lysosome
   keratan sulfate I [extracellular space] -> keratan sulfate I [lysosome]

18. mannose efflux from lysosome
   D-mannose [lysosome] -> D-mannose [cytoplasm]

19. n2m2nmasn transport, extracellular to lysosome
   N-Acetyl-beta-D-glucosaminyl-1,2-alpha-D-mannosyl-1,3-(N-acetyl-beta-D-glucosaminyl-1,2-alpha-D-mannosyl-1,6)-(N-acetyl-beta-D-glucosaminyl-1,4)-beta-D-mannosyl-1,4-N-acetyl-beta-D-glucosaminyl-R [extracellular space] -> N-Acetyl-beta-D-glucosaminyl-1,2-alpha-D-mannosyl-1,3-(N-acetyl-beta-D-glucosaminyl-1,2-alpha-D-mannosyl-1,6)-(N-acetyl-beta-D-glucosaminyl-1,4)-beta-D-mannosyl-1,4-N-acetyl-beta-D-glucosaminyl-R [lysosome]

20. fatty acid intracellular transport
   fatty acid anion [cytoplasm] <-> fatty acid anion [lysosome]

21. s2l2fn2m2masn transport, extracellular to lysosome
   PA6 [extracellular space] -> PA6 [lysosome]

22. Sulfate transport (lysosome)
   sulfate [lysosome] <-> sulfate [cytoplasm]

23. sphingosine intracellular transport
   sphingosine(1+) [cytoplasm] <-> sphingosine(1+) [lysosome]

24. udpacgal intracellular transport
   UDP-N-acetyl-D-galactosamine(2-) [cytoplasm] <-> UDP-N-acetyl-D-galactosamine(2-) [lysosome]

25. udp intracellular transport
   UDP(3-) [cytoplasm] <-> UDP(3-) [lysosome]

26. Vesicular transport
   linoleate [lysosome] -> linoleate [endoplasmic reticulum]

27. Vesicular transport
   linoleate [lysosome] <-> linoleate [cytoplasm]

28. Facilitated diffusion
   hydrogenphosphate [lysosome] -> hydrogenphosphate [cytoplasm]

29. Vesicular transport
   gamma-linolenate [cytoplasm] -> gamma-linolenate [lysosome]

30. Vesicular transport
   gamma-linolenate [lysosome] -> gamma-linolenate [endoplasmic reticulum]